One subsystem of lacAnaerobicNH4 (SBRG/MetPath), a genome-scale metabolic model of Escherichia coli str. K-12 substr. MG1655: 38 reactions and 29 genes.

1. D-alanine-D-alanine dipeptidase, EC 3.4.13.22
   D-Alanyl-D-alanine + H2O -> 2 D-Alanine  (cytosol)
   Genes: ddpX [b1488]

2. Murein D,D-endopeptidase (murein3px4p) (periplasm)
   H2O + Two disacharide linked murein units, tripeptide crosslinked tetrapeptide (A2pm->D-ala) (middle of chain) -> Two linked disacharide tetrapeptide and tripeptide murein units (uncrosslinked, middle of chain)  (periplasm)
   Genes: dacB [b3182] or mepA [b2328] or pbpG [b2134]

3. Murein lytic transglycosylase (murein4p3p) (periplasm)
   Two linked disacharide tetrapeptide and tripeptide murein units (uncrosslinked, middle of chain) -> N-Acetyl-D-glucosamine(anhydrous)N-Acetylmuramyl-tripeptide + N-Acetyl-D-glucosamine(anhydrous)N-Acetylmuramyl-tetrapeptide  (periplasm)
   Genes: emtA [b1193] or mltF [b2558] or mltC [b2963] or slt [b4392] or mltA [b2813] or mltB [b2701]

4. N-Acetyl-D-glucosamine(anhydrous)N-Acetylmuramyl-tripeptide amidase (periplasm)
   N-Acetyl-D-glucosamine(anhydrous)N-Acetylmuramyl-tripeptide + H2O -> L-alanine-D-glutamate-meso-2,6-diaminoheptanedioate + N-Acetyl-D-glucosamine(anhydrous)N-Acetylmuramic acid  (periplasm)
   Genes: amiA [b2435] or amiC [b2817] or amiB [b4169]

5. Tripeptide (LalaDgluMdap) transport via ABC system (periplasm)
   ATP [cytosol] + H2O [cytosol] + L-alanine-D-glutamate-meso-2,6-diaminoheptanedioate [periplasm] -> L-alanine-D-glutamate-meso-2,6-diaminoheptanedioate [cytosol] + ADP [cytosol] + H+ [cytosol] + Phosphate [cytosol]
   Genes: mppA [b1329] and oppB [b1244] and oppC [b1245] and oppD [b1246] and oppF [b1247]

6. L-alanyl-gamma-D-glutamyl-meso-diaminopimelate hydrolase
   L-alanine-D-glutamate-meso-2,6-diaminoheptanedioate + H2O -> Meso-2,6-Diaminoheptanedioate + L-alanine-D-glutamate  (cytosol)
   Genes: mpaA [b1326]

7. L-alanyl-gamma-glutamate epimerase, EC 5.1.1.20
   L-alanine-D-glutamate <-> L-alanine-L-glutamate  (cytosol)
   Genes: ycjG [b1325]

8. L-alanyl-gamma-L-glutamate peptidase, EC 3.4.13.18
   L-alanine-L-glutamate + H2O -> L-Alanine + L-Glutamate  (cytosol)
   Genes: pepD [b0237]

9. UDP-N-acetylmuramate:L-alanyl-gamma-D-glutamyl-meso-diaminopimelate ligase
   L-alanine-D-glutamate-meso-2,6-diaminoheptanedioate + ATP + UDP-N-acetylmuramate -> ADP + H+ + Phosphate + UDP-N-acetylmuramoyl-L-alanyl-D-gamma-glutamyl-meso-2,6-diaminopimelate  (cytosol)
   Genes: mpl [b4233]

10. GlcNAc-anhMurNAc transport in via proton symport (periplasm)
   N-Acetyl-D-glucosamine(anhydrous)N-Acetylmuramic acid [periplasm] + H+ [periplasm] -> N-Acetyl-D-glucosamine(anhydrous)N-Acetylmuramic acid [cytosol] + H+ [cytosol]
   Genes: ampG [b0433]

11. N-Acetyl-D-glucosamine(anhydrous)N-Acetylmuramyl beta -1,4-N-acetylglucosaminidase
   N-Acetyl-D-glucosamine(anhydrous)N-Acetylmuramic acid + H2O -> N-Acetyl-D-glucosamine + 1,6-anhydrous-N-Acetylmuramate  (cytosol)
   Genes: nagZ [b1107]

12. N-acetylglucosamine kinase, EC 2.7.1.59
   N-Acetyl-D-glucosamine + ATP -> N-Acetyl-D-glucosamine 6-phosphate + ADP + H+  (cytosol)
   Genes: nagK [b1119]

13. 1,6-anhydrous-N-Acetylmuramate kinase
   1,6-anhydrous-N-Acetylmuramate + ATP + H2O -> N-acetylmuramate 6-phosphate + ADP + H+  (cytosol)
   Genes: anmK [b1640]

14. GlcNAc-anhMurNAc tripeptide transport in via proton symport (periplasm)
   N-Acetyl-D-glucosamine(anhydrous)N-Acetylmuramyl-tripeptide [periplasm] + H+ [periplasm] -> N-Acetyl-D-glucosamine(anhydrous)N-Acetylmuramyl-tripeptide [cytosol] + H+ [cytosol]
   Genes: ampG [b0433]

15. N-Acetyl-D-glucosamine(anhydrous)N-Acetylmuramyl-tripeptide amidase
   N-Acetyl-D-glucosamine(anhydrous)N-Acetylmuramyl-tripeptide + H2O -> L-alanine-D-glutamate-meso-2,6-diaminoheptanedioate + N-Acetyl-D-glucosamine(anhydrous)N-Acetylmuramic acid  (cytosol)
   Genes: ampD [b0110]

16. N-Acetyl-D-glucosamine(anhydrous)N-Acetylmuramyl-tripeptide beta -1,4-N-acetylglucosaminidase
   N-Acetyl-D-glucosamine(anhydrous)N-Acetylmuramyl-tripeptide + H2O -> N-Acetyl-D-glucosamine + 1,6-anhydrous-N-Acetylmuramyl-tripeptide  (cytosol)
   Genes: nagZ [b1107]

17. Anhydrous-N-Acetylmuramyl-tripeptide amidase
   1,6-anhydrous-N-Acetylmuramyl-tripeptide + H2O -> L-alanine-D-glutamate-meso-2,6-diaminoheptanedioate + 1,6-anhydrous-N-Acetylmuramate  (cytosol)
   Genes: ampD [b0110]

18. N-Acetyl-D-glucosamine(anhydrous)N-Acetylmuramyl-tetrapeptide amidase (periplasm)
   N-Acetyl-D-glucosamine(anhydrous)N-Acetylmuramyl-tetrapeptide + H2O -> L-alanine-D-glutamate-meso-2,6-diaminoheptanedioate-D-alanine + N-Acetyl-D-glucosamine(anhydrous)N-Acetylmuramic acid  (periplasm)
   Genes: amiA [b2435] or amiC [b2817] or amiB [b4169]

19. Tetrapeptide L,D-carboxypeptidase (periplasm)
   L-alanine-D-glutamate-meso-2,6-diaminoheptanedioate-D-alanine + H2O -> L-alanine-D-glutamate-meso-2,6-diaminoheptanedioate + D-Alanine  (periplasm)

20. Tetrapeptide (LalaDgluMdapDala) transport via ABC system (periplasm)
   ATP [cytosol] + H2O [cytosol] + L-alanine-D-glutamate-meso-2,6-diaminoheptanedioate-D-alanine [periplasm] -> L-alanine-D-glutamate-meso-2,6-diaminoheptanedioate-D-alanine [cytosol] + ADP [cytosol] + H+ [cytosol] + Phosphate [cytosol]
   Genes: oppA [b1243] and oppB [b1244] and oppC [b1245] and oppD [b1246] and oppF [b1247]

21. Tetrapeptide L,D-carboxypeptidase
   L-alanine-D-glutamate-meso-2,6-diaminoheptanedioate-D-alanine + H2O -> L-alanine-D-glutamate-meso-2,6-diaminoheptanedioate + D-Alanine  (cytosol)
   Genes: ldcA [b1192]

22. UDP-N-acetylmuramate:L-alanyl-gamma-D-glutamyl-meso-diaminopimelate-D-alanine ligase
   L-alanine-D-glutamate-meso-2,6-diaminoheptanedioate-D-alanine + ATP + UDP-N-acetylmuramate -> ADP + H+ + Phosphate + UDP-N-acetylmuramoyl-L-alanyl-D-gamma-glutamyl-meso-2,6-diaminopimelate-D-alanine  (cytosol)
   Genes: mpl [b4233]

23. UDP-N-acetylmuramoyl-L-alanyl-D-gamma-glutamyl-meso-2,6-diaminopimelate-D-alanine L,D-carboxypeptidase
   H2O + UDP-N-acetylmuramoyl-L-alanyl-D-gamma-glutamyl-meso-2,6-diaminopimelate-D-alanine -> D-Alanine + UDP-N-acetylmuramoyl-L-alanyl-D-gamma-glutamyl-meso-2,6-diaminopimelate  (cytosol)
   Genes: ldcA [b1192]

24. N-Acetyl-D-glucosamine(anhydrous)N-Acetylmuramyl-tetrapeptide L,D-carboxypeptidase (periplasmic)
   N-Acetyl-D-glucosamine(anhydrous)N-Acetylmuramyl-tetrapeptide + H2O -> D-Alanine + N-Acetyl-D-glucosamine(anhydrous)N-Acetylmuramyl-tripeptide  (periplasm)

25. GlcNAc-anhMurNAc tetrapeptide transport in via proton symport (periplasm)
   N-Acetyl-D-glucosamine(anhydrous)N-Acetylmuramyl-tetrapeptide [periplasm] + H+ [periplasm] -> N-Acetyl-D-glucosamine(anhydrous)N-Acetylmuramyl-tetrapeptide [cytosol] + H+ [cytosol]
   Genes: ampG [b0433]

26. N-Acetyl-D-glucosamine(anhydrous)N-Acetylmuramyl-tetrapeptide amidase
   N-Acetyl-D-glucosamine(anhydrous)N-Acetylmuramyl-tetrapeptide + H2O -> L-alanine-D-glutamate-meso-2,6-diaminoheptanedioate-D-alanine + N-Acetyl-D-glucosamine(anhydrous)N-Acetylmuramic acid  (cytosol)
   Genes: ampD [b0110]

27. N-Acetyl-D-glucosamine(anhydrous)N-Acetylmuramyl-tetrapeptide L,D-carboxypeptidase
   N-Acetyl-D-glucosamine(anhydrous)N-Acetylmuramyl-tetrapeptide + H2O -> D-Alanine + N-Acetyl-D-glucosamine(anhydrous)N-Acetylmuramyl-tripeptide  (cytosol)
   Genes: ldcA [b1192]

28. N-Acetyl-D-glucosamine(anhydrous)N-Acetylmuramyl-tetrapeptide beta -1,4-N-acetylglucosaminidase
   N-Acetyl-D-glucosamine(anhydrous)N-Acetylmuramyl-tetrapeptide + H2O -> N-Acetyl-D-glucosamine + 1,6-anhydrous-N-Acetylmuramyl-tetrapeptide  (cytosol)
   Genes: nagZ [b1107]

29. Anhydrous-N-Acetylmuramyl-tetrapeptide amidase
   1,6-anhydrous-N-Acetylmuramyl-tetrapeptide + H2O -> L-alanine-D-glutamate-meso-2,6-diaminoheptanedioate-D-alanine + 1,6-anhydrous-N-Acetylmuramate  (cytosol)
   Genes: ampD [b0110]

30. Anhydrous-N-Acetylmuramyl-tetrapeptide L,D-carboxypeptidase
   1,6-anhydrous-N-Acetylmuramyl-tetrapeptide + H2O -> D-Alanine + 1,6-anhydrous-N-Acetylmuramyl-tripeptide  (cytosol)
   Genes: ldcA [b1192]

31. Murein D,D-endopeptidase (murein5px4p) (periplasm)
   H2O + Two disacharide linked murein units, pentapeptide crosslinked tetrapeptide (A2pm->D-ala) (middle of chain) -> Two linked disacharide pentapeptide and tetrapeptide murein units (uncrosslinked, middle of chain)  (periplasm)
   Genes: dacB [b3182] or mepA [b2328] or pbpG [b2134]

32. Murein D,D-endopeptidase (murein4px4px4p) (periplasm)
   H2O + Three disacharide linked murein units (tetrapeptide crosslinked tetrapeptide (A2pm->D-ala) & tetrapeptide corsslinked tetrapeptide (A2pm->D-ala)) (middle of chain) -> Three disacharide linked murein units (tetrapeptide crosslinked tetrapeptide (A2pm->D-ala), one uncrosslinked tetrapaptide) (middle of chain)  (periplasm)
   Genes: dacB [b3182] or mepA [b2328] or pbpG [b2134]

33. Murein lytic transglycosylase (murein4px4p4p) (periplasm)
   Three disacharide linked murein units (tetrapeptide crosslinked tetrapeptide (A2pm->D-ala), one uncrosslinked tetrapaptide) (middle of chain) -> N-Acetyl-D-glucosamine(anhydrous)N-Acetylmuramyl-tetrapeptide + Two disacharide linked murein units, tetrapeptide corsslinked tetrapeptide (A2pm->D-ala) (middle of chain)  (periplasm)
   Genes: mltB [b2701] or emtA [b1193] or mltC [b2963] or mltF [b2558] or slt [b4392] or mltA [b2813]

34. Murein D,D-endopeptidase (murein4px4p) (periplasm)
   H2O + Two disacharide linked murein units, tetrapeptide corsslinked tetrapeptide (A2pm->D-ala) (middle of chain) -> Two linked disacharide tetrapeptide murein units (uncrosslinked, middle of chain)  (periplasm)
   Genes: dacB [b3182] or mepA [b2328] or pbpG [b2134]

35. Murein lytic transglycosylase (murein4p4p) (periplasm)
   Two linked disacharide tetrapeptide murein units (uncrosslinked, middle of chain) -> 2 N-Acetyl-D-glucosamine(anhydrous)N-Acetylmuramyl-tetrapeptide  (periplasm)
   Genes: mltF [b2558] or mltC [b2963] or slt [b4392] or mltA [b2813] or mltB [b2701] or emtA [b1193]

36. Murein L,D-endopeptidase (murein3px3p) (periplasm)
   H2O + Two disacharide linked murein units, tripeptide crosslinked tripeptide (A2pm->A2pm) (middle of chain) -> Two linked disacharide tripeptide murein units (uncrosslinked, middle of chain)  (periplasm)

37. Murein lytic transglycosylase (murein3p3p) (periplasm)
   Two linked disacharide tripeptide murein units (uncrosslinked, middle of chain) -> 2 N-Acetyl-D-glucosamine(anhydrous)N-Acetylmuramyl-tripeptide  (periplasm)
   Genes: emtA [b1193] or mltC [b2963] or mltF [b2558] or slt [b4392] or mltA [b2813] or mltB [b2701]

38. Murein L,D-endopeptidase (murein5px3p) (periplasm)
   H2O + Two disacharide linked murein units, pentapeptide corsslinked tripeptide (A2pm->A2pm) (middle of chain) -> Two linked disacharide pentapeptide and tripeptide murein units (uncrosslinked, middle of chain)  (periplasm)

Genes: mppA, oppB, oppC, oppD, oppF, ldcA, oppA, nagK, ampD, amiA, amiC, amiB, nagZ, ampG, ddpX, ycjG, anmK, mpaA, pepD, dacB, mepA, pbpG, mltF, mltC, slt, mltA, mltB, emtA, mpl

Subsystem: Murein Recycling